Reactions with no subsystem in Fusobacterium gonidiaformans (metagenomic species pangenome msp_1081) (part 1 of 2)
Subsystem of Gut microbiome atlas model msp_1081, a genome-scale metabolic model of Fusobacterium gonidiaformans (metagenomic species pangenome msp_1081). It holds 399 reactions.

- NADH + H2O2 + H+ → 2 H2O + NAD in the cytosol. NADH:hydrogen-peroxide oxidoreductase (EC 1.11.1.1), no gene assigned.
- NADH + H+ + CoA-disulfide → NAD + 2 CoA in the cytosol. CoA:NAD+ oxidoreductase (EC 1.8.1.14), no gene assigned.
- Phosphate + PPi → H2O + Triphosphate in the cytosol. Triphosphate phosphohydrolase (EC 3.6.1.25, 3.6.1.1), no gene assigned.
- AMP + H+ + Triphosphate ⇌ ADP + PPi in the cytosol. adenylate kinase (Inorganic triphosphate) (EC 2.7.4.3), no gene assigned.
- H2O + Adenosine 3-5-bisphosphate → Phosphate + AMP + H+ in the cytosol. Adenosine 3',5'-bisphosphate 3'(2')-phosphohydrolase (EC 3.1.3.7), no gene assigned.
- D-glucose-6-phosphate ⇌ D-fructose-6-phosphate in the cytosol. D-Glucose-6-phosphate ketol-isomerase (EC 5.3.1.9), no gene assigned.
- CTP + D-fructose-6-phosphate → CDP + D-fructose-1,6-bisphosphate in the cytosol. CTP:D-fructose-6-phosphate 1-phosphotransferase (EC 2.7.1.11), no gene assigned.
- Phosphoenolpyruvate + CDP → Pyruvate + CTP in the cytosol. CTP:pyruvate O2-phosphotransferase (EC 2.7.1.40), no gene assigned.
- H2O + Cystathionine ⇌ NH3 + Pyruvate + Homocysteine in the cytosol. Cystathionine L-homocysteine-lyase (deaminating) (EC 4.4.1.8), no gene assigned.
- CoA + Pyruvate + Oxidizedferredoxin → CO2 + Acetyl-CoA + H+ + Reducedferredoxin in the cytosol. rxn05938 (EC 1.2.7.1), no gene assigned.
- Acetyl-CoA + Citrate ⇌ Acetate + (3S)-Citryl-CoA in the cytosol. Acetyl-CoA:citrate CoA-transferase (EC 2.8.3.10), no gene assigned.
- Acetyl-CoA + Glutaconic acid ⇌ Acetate + Glutaconyl-1-CoA in the cytosol. (E)-Glutaconate CoA-transferase (EC 2.8.3.12), no gene assigned.
- Acetate + Acyl-CoA ⇌ Acetyl-CoA + Alkanate in the cytosol. Acyl-CoA:acetate CoA-transferase (EC 2.8.3.8), no gene assigned.
- Acetyl-CoA + Maltose → CoA + Acetyl-maltose in the cytosol. Acetyl-CoA:maltose O-acetyltransferase (EC 2.3.1.79), no gene assigned.
- Acetyl-CoA + Chloramphenicol → CoA + Chloramphenicol 3-acetate in the cytosol. Acetyl-CoA:chloramphenicol O3-acetyltransferase (EC 2.3.1.28), no gene assigned.
- Acetyl-CoA + beta-D-Galactoside → CoA + 6-Acetyl-beta-D-galactoside in the cytosol. Acyl-CoA:beta-D-galactoside 6-acetyltransferase (EC 2.3.1.18), no gene assigned.
- Acetyl-CoA + Carboxybiotin-carboxyl-carrier protein → Malonyl-CoA + Holo-[carboxylase] in the cytosol. Acetyl-CoA:carbon-dioxide ligase (ADP-forming) (EC 6.4.1.2), no gene assigned.
- 54.613 H2O + 59.98 ATP + 0.001787 NAD + 4.5e-05 NADH + 0.000335 NADPH + 0.000112 NADP + 0.000168 CoA + 0.01128 NH3 + 0.000223 FAD + 0.000223 Pyridoxal phosphate + 0.000223 S-Adenosyl-L-methionine + 0.000279 Acetyl-CoA + 0.2557 L-Glutamate + 0.000223 Heme + 0.003008 Mn2+ + 0.5953 Glycine + 0.003008 Zn2+ + 0.4991 L-Alanine + 0.2091 GTP + 0.3334 L-Lysine + 0.2342 L-Aspartate + 0.000223 GSH + 0.00376 Sulfate + 0.2874 L-Arginine + 0.1298 CTP + 0.2557 L-Glutamine + 0.2097 L-Serine + 0.000223 TPP + 0.003008 Cu2+ + 0.1493 L-Methionine + 0.1401 UTP + 0.004512 Ca2+ + 0.05523 L-Tryptophan + 0.18 L-Phenylalanine + 0.134 L-Tyrosine + 3.1e-05 Malonyl-CoA + 9.8e-05 Succinyl-CoA + 0.08899 L-Cysteine + 0.000223 Tetrahydrofolate + 0.004512 Cl- + 0.4378 L-Leucine + 0.02481 dATP + 0.03327 Putrescine + 0.0921 L-Histidine + 0.000223 5-10-Methylenetetrahydrofolate + 0.2148 L-Proline + 0.2342 L-Asparagine + 0.003008 Co2+ + 0.4119 L-Valine + 0.2465 L-Threonine + 0.000223 10-Formyltetrahydrofolate + 0.000223 Chorismate + 0.000223 Riboflavin + 0.02561 dGTP + 0.007519 Mg + 0.006744 Spermidine + 0.2823 L-Isoleucine + 0.000223 5-Methyltetrahydrofolate + 0.02561 dCTP + 0.02481 TTP + 0.000223 Siroheme + 5.5e-05 Bactoprenyl diphosphate + 0.006767 Fe2+ + 0.006767 fe3 + 0.001345 two linked disacharide tripeptide murein units (uncrosslinked, middle of chain) + 0.000605 two disacharide linked murein units, tripeptide crosslinked tetrapeptide (A2pm->D-ala) (middle of chain) + 0.005381 two linked disacharide tetrapeptide murein units (uncrosslinked, middle of chain) + 0.005448 two disacharide linked murein units, tetrapeptide corsslinked tetrapeptide (A2pm->D-ala) (middle of chain) + 0.000673 three disacharide linked murein units (tetrapeptide crosslinked tetrapeptide (A2pm->D-ala) & tetrapeptide corsslinked tetrapeptide (A2pm->D-ala)) (middle of chain) → 59.81 ADP + 58.8062 Phosphate + 0.7498 PPi + 59.81 H+ + Biomass in the cytosol. Biomass_Bacteria, no gene assigned.
- ATP + H2CO3 + Holo-[carboxylase] ⇌ ADP + Phosphate + H+ + Carboxybiotin-carboxyl-carrier protein in the cytosol. biotin-carboxyl-carrier-protein:carbon-dioxide ligase (ADP-forming) (EC 6.3.4.14), no gene assigned.
- Acetyl-CoA + D-Glucose → CoA + 6-Acetyl-D-glucose in the cytosol. D-glucose O-acetyltransferase (EC 2.3.1.79), no gene assigned.
- Acetyl-CoA + Hexanoate ⇌ Acetate + Hexanoyl-CoA in the cytosol. Acetyl-CoA:hexanoate-CoA transferase (EC 2.8.3.8), no gene assigned.
- Acetyl-CoA + Histone-L-lysine → CoA + Acetylhistone in the cytosol. Acetyl-CoA:histone acetyltransferase (EC 2.3.1.48), no gene assigned.
- CoA + 2-Oxobutyrate + Oxidizedferredoxin ⇌ CO2 + H+ + Propionyl-CoA + Reducedferredoxin in the cytosol. 2-oxobutanoate:ferredoxin 2-oxidoreductase (CoA-propionylating) (EC 1.2.7.1, 1.2.7.2), no gene assigned.
- CO2 + H+ + S-2-(Indol-3-yl)acetyl-CoA + Reducedferredoxin → CoA + Indolepyruvate + Oxidizedferredoxin in the cytosol. 3-(indol-3-yl)pyruvate:ferredoxin oxidoreductase (EC 1.2.7.8), no gene assigned.
- Pyruvate + H+ + Protein N-pros-phosphohistidine → Phosphoenolpyruvate + Protein histidine in the cytosol. Phosphoenolpyruvate:protein-L-histidine N-pros-phosphotransferase (EC 2.7.3.9), no gene assigned.
- UDP + Phosphoenolpyruvate → Pyruvate + UTP in the cytosol. UTP:pyruvate O2-phosphotransferase (EC 2.7.1.40), no gene assigned.
- CoA + Pyruvate + FMN + H+ → CO2 + Acetyl-CoA + FMNH2 in the cytosol. PDH2 (EC 1.2.7.1), no gene assigned.
- 5-10-Methylenetetrahydrofolate + dUMP + FMNH2 ⇌ FMN + Tetrahydrofolate + dTMP in the cytosol. TMDSf (EC 2.1.1.45), no gene assigned.
- NAD + Tetrahydrofolate → NADH + 3 H+ + Folate in the cytosol. 5,6,7,8-Tetrahydrofolate:NAD+ oxidoreductase (EC 1.5.1.3), no gene assigned.
- NADP + Tetrahydrofolate → NADPH + 3 H+ + Folate in the cytosol. 5,6,7,8-Tetrahydrofolate:NADP+ oxidoreductase (EC 1.5.1.3), no gene assigned.
- Pyruvate + dCTP ⇌ Phosphoenolpyruvate + dCDP in the cytosol. rxn90004 (EC 2.7.1.40), no gene assigned.
- Phosphoenolpyruvate + IDP → Pyruvate + ITP in the cytosol. ITP:pyruvate O2-phosphotransferase (EC 2.7.1.40), no gene assigned.
- Pyruvate + TTP ⇌ Phosphoenolpyruvate + dTDP in the cytosol. rxn90005 (EC 2.7.1.40), no gene assigned.
- ITP + D-fructose-6-phosphate → IDP + D-fructose-1,6-bisphosphate in the cytosol. ITP:D-fructose-6-phosphate 1-phosphotransferase (EC 2.7.1.11), no gene assigned.
- AMP + ITP ⇌ ADP + IDP in the cytosol. adentylate kinase (ITP) (EC 2.7.4.3), no gene assigned.
- ITP + Sedoheptulose7-phosphate → IDP + Sedoheptulose 1,7-bisphosphate in the cytosol. ITP:Sedoheptulose 7-phosphate 1-phosphotransferase (EC 2.7.1.11), no gene assigned.
- UTP + D-fructose-6-phosphate → UDP + D-fructose-1,6-bisphosphate in the cytosol. UTP:D-fructose-6-phosphate 1-phosphotransferase (EC 2.7.1.11), no gene assigned.
- UTP + Sedoheptulose7-phosphate → UDP + Sedoheptulose 1,7-bisphosphate in the cytosol. UTP:Sedoheptulose 7-phosphate 1-phosphotransferase (EC 2.7.1.11), no gene assigned.
- UTP + N-Acetyl-D-glucosamine1-phosphate ⇌ PPi + UDP-N-acetyl-D-galactosamine in the cytosol. UDP-N-acetylglucosamine diphosphorylase (EC 2.7.7.23), no gene assigned.
- UTP + Mevalonic acid → UDP + 5-phosphomevalonate in the cytosol. mevalonate kinase (utp) (EC 2.7.1.36), no gene assigned.
- CTP + Sedoheptulose7-phosphate → CDP + Sedoheptulose 1,7-bisphosphate in the cytosol. CTP:Sedoheptulose 7-phosphate 1-phosphotransferase (EC 2.7.1.11), no gene assigned.
- CTP + N-Acylneuraminate → PPi + CMP-N-acylneuraminate in the cytosol. CTP:N-acylneuraminate cytidylyltransferase (EC 2.7.7.43), no gene assigned.
- CTP + 1,2-didodecanoyl-sn-glycerol 3-phosphate ⇌ PPi + CDP-1,2-didodecanoylglycerol in the cytosol. CDP-diacylglycerol synthetase (n-C12:0) (EC 2.7.7.41), no gene assigned.
- Glycerol-3-phosphate + CDP-1,2-didodecanoylglycerol ⇌ CMP + Phosphatidylglycerophosphate didodecanoyl in the cytosol. Phosphatidylglycerol synthase (n-C12:0) (EC 2.7.8.5), no gene assigned.
- H2O + Phosphatidylglycerophosphate didodecanoyl → Phosphate + H+ + Phosphatidylglycerol didodecanoyl in the cytosol. phosphatidylglycerol phosphate phosphatase (n-C14:0) (EC 3.1.3.27), no gene assigned.
- L-Serine + CDP-1,2-didodecanoylglycerol → CMP + H+ + phosphatidylserine didodecanoyl in the cytosol. Phosphatidylserine syntase (n-C12:0) (EC 2.7.8.8), no gene assigned.
- 2 H+ + phosphatidylserine didodecanoyl ⇌ CO2 + phosphatidylethanolamine didodecanoyl in the cytosol. Phosphatidylserine decarboxylase (n-C12:0) (EC 4.1.1.65), no gene assigned.
- CTP + 1,2-ditetradecanoyl-sn-glycerol 3-phosphate ⇌ PPi + CDP-1,2-ditetradecanoylglycerol in the cytosol. CDP-diacylglycerol synthetase (n-C14:0) (EC 2.7.7.41), no gene assigned.
- Glycerol-3-phosphate + CDP-1,2-ditetradecanoylglycerol ⇌ CMP + Phosphatidylglycerophosphate ditetradecanoyl in the cytosol. Phosphatidylglycerol synthase (n-C14:0) (EC 2.7.8.5), no gene assigned.
- H2O + Phosphatidylglycerophosphate ditetradecanoyl → Phosphate + H+ + Phosphatidylglycerol ditetradecanoyl in the cytosol. phosphatidylglycerol phosphate phosphatase (n-C14:0) (EC 3.1.3.27), no gene assigned.
- L-Serine + CDP-1,2-ditetradecanoylglycerol → CMP + H+ + phosphatidylserine ditetradecanoyl in the cytosol. Phosphatidylserine syntase (n-C14:0) (EC 2.7.8.8), no gene assigned.
- 2 H+ + phosphatidylserine ditetradecanoyl ⇌ CO2 + phosphatidylethanolamine ditetradecanoyl in the cytosol. Phosphatidylserine decarboxylase (n-C14:0) (EC 4.1.1.65), no gene assigned.
- CTP + 1,2-ditetradec-7-enoyl-sn-glycerol 3-phosphate ⇌ PPi + CDP-1,2-ditetradec-7-enoylglycerol in the cytosol. CDP-diacylglycerol synthetase (n-C14:1) (EC 2.7.7.41), no gene assigned.
- Glycerol-3-phosphate + CDP-1,2-ditetradec-7-enoylglycerol ⇌ CMP + Phosphatidylglycerophosphate ditetradec-7-enoyl in the cytosol. Phosphatidylglycerol synthase (n-C14:1) (EC 2.7.8.5), no gene assigned.
- H2O + Phosphatidylglycerophosphate ditetradec-7-enoyl → Phosphate + H+ + Phosphatidylglycerol ditetradec-7-enoyl in the cytosol. phosphatidylglycerol phosphate phosphatase (n-C14:1) (EC 3.1.3.27), no gene assigned.
- L-Serine + CDP-1,2-ditetradec-7-enoylglycerol → CMP + H+ + phosphatidylserine ditetradec-7-enoyl in the cytosol. Phosphatidylserine syntase (n-C14:1) (EC 2.7.8.8), no gene assigned.
- 2 H+ + phosphatidylserine ditetradec-7-enoyl ⇌ CO2 + phosphatidylethanolamine ditetradec-7-enoyl in the cytosol. Phosphatidylserine decarboxylase (n-C14:1) (EC 4.1.1.65), no gene assigned.
- CTP + 1,2-dihexadecanoyl-sn-glycerol 3-phosphate ⇌ PPi + CDP-1,2-dihexadecanoylglycerol in the cytosol. CDP-diacylglycerol synthetase (n-C16:0) (EC 2.7.7.41), no gene assigned.
- Glycerol-3-phosphate + CDP-1,2-dihexadecanoylglycerol → CMP + Phosphatidylglycerophosphate dihexadecanoyl in the cytosol. Phosphatidylglycerol synthase (n-C16:0) (EC 2.7.8.5), no gene assigned.
- H2O + Phosphatidylglycerophosphate dihexadecanoyl → Phosphate + H+ + Phosphatidylglycerol dihexadecanoyl in the cytosol. phosphatidylglycerol phosphate phosphatase (n-C16:0) (EC 3.1.3.27), no gene assigned.
- L-Serine + CDP-1,2-dihexadecanoylglycerol → CMP + H+ + phosphatidylserine dihexadecanoyl in the cytosol. Phosphatidylserine syntase (n-C16:0) (EC 2.7.8.8), no gene assigned.
- 2 H+ + phosphatidylserine dihexadecanoyl ⇌ CO2 + phosphatidylethanolamine dihexadecanoyl in the cytosol. Phosphatidylserine decarboxylase (n-C16:0) (EC 4.1.1.65), no gene assigned.
- CTP + 1,2-dihexadec-9-enoyl-sn-glycerol 3-phosphate ⇌ PPi + CDP-1,2-dihexadec-9-enoylglycerol in the cytosol. CDP-diacylglycerol synthetase (n-C16:1) (EC 2.7.7.41), no gene assigned.
- Glycerol-3-phosphate + CDP-1,2-dihexadec-9-enoylglycerol ⇌ CMP + Phosphatidylglycerophosphate dihexadec-9-enoyl in the cytosol. Phosphatidylglycerol synthase (n-C16:1) (EC 2.7.8.5), no gene assigned.
- H2O + Phosphatidylglycerophosphate dihexadec-9-enoyl → Phosphate + H+ + Phosphatidylglycerol dihexadec-9-enoyl in the cytosol. phosphatidylglycerol phosphate phosphatase (n-C16:1) (EC 3.1.3.27), no gene assigned.
- L-Serine + CDP-1,2-dihexadec-9-enoylglycerol → CMP + H+ + phosphatidylserine dihexadec-9-enoyl in the cytosol. Phosphatidylserine syntase (n-C16:1) (EC 2.7.8.8), no gene assigned.
- 2 H+ + phosphatidylserine dihexadec-9-enoyl ⇌ CO2 + phosphatidylethanolamine dihexadec-9enoyl in the cytosol. Phosphatidylserine decarboxylase (n-C16:1) (EC 4.1.1.65), no gene assigned.
- CTP + 1,2-dioctadecanoyl-sn-glycerol 3-phosphate ⇌ PPi + CDP-1,2-dioctadecanoylglycerol in the cytosol. CDP-diacylglycerol synthetase (n-C18:0) (EC 2.7.7.41), no gene assigned.
- Glycerol-3-phosphate + CDP-1,2-dioctadecanoylglycerol ⇌ CMP + Phosphatidylglycerophosphate dioctadecanoyl in the cytosol. Phosphatidylglycerol synthase (n-C18:0) (EC 2.7.8.5), no gene assigned.
- H2O + Phosphatidylglycerophosphate dioctadecanoyl → Phosphate + H+ + Phosphatidylglycerol dioctadecanoyl in the cytosol. phosphatidylglycerol phosphate phosphatase (n-C18:0) (EC 3.1.3.27), no gene assigned.
- L-Serine + CDP-1,2-dioctadecanoylglycerol → CMP + H+ + phosphatidylserine dioctadecanoyl in the cytosol. Phosphatidylserine syntase (n-C18:0) (EC 2.7.8.8), no gene assigned.
- 2 H+ + phosphatidylserine dioctadecanoyl ⇌ CO2 + phosphatidylethanolamine dioctadecanoyl in the cytosol. Phosphatidylserine decarboxylase (n-C18:0) (EC 4.1.1.65), no gene assigned.
- CTP + 1,2-dioctadec-11-enoyl-sn-glycerol 3-phosphate ⇌ PPi + CDP-1,2-dioctadec-11-enoylglycerol in the cytosol. CDP-diacylglycerol synthetase (n-C18:1) (EC 2.7.7.41), no gene assigned.
- Glycerol-3-phosphate + CDP-1,2-dioctadec-11-enoylglycerol ⇌ CMP + Phosphatidylglycerophosphate dioctadec-11-enoyl in the cytosol. Phosphatidylglycerol synthase (n-C18:1) (EC 2.7.8.5), no gene assigned.
- H2O + Phosphatidylglycerophosphate dioctadec-11-enoyl → Phosphate + H+ + Phosphatidylglycerol dioctadec-11-enoyl in the cytosol. phosphatidylglycerol phosphate phosphatase (n-C18:1) (EC 3.1.3.27), no gene assigned.
- L-Serine + CDP-1,2-dioctadec-11-enoylglycerol → CMP + H+ + phosphatidylserine dioctadec-11-enoyl in the cytosol. Phosphatidylserine syntase (n-C18:1) (EC 2.7.8.8), no gene assigned.
- 2 H+ + phosphatidylserine dioctadec-11-enoyl ⇌ CO2 + phosphatidylethanolamine dioctadec-11-enoyl in the cytosol. Phosphatidylserine decarboxylase (n-C18:1) (EC 4.1.1.65), no gene assigned.
- CTP + flavodoxin (reduced) ⇌ H2O + dCTP + flavodoxin (oxidized) in the cytosol. ribonucleoside-triphosphate reductase (CTP) (flavodoxin), no gene assigned.
- NADPH + H+ + flavodoxin (oxidized) ⇌ NADP + flavodoxin (reduced) in the cytosol. flavodoxin reductase (NADPH) (EC 1.18.1.2), no gene assigned.
- ATP + flavodoxin (reduced) ⇌ H2O + dATP + flavodoxin (oxidized) in the cytosol. ribonucleoside-triphosphate reductase (ATP) (flavodoxin), no gene assigned.
- H+ + dATP + 3-Phosphoglycerate ⇌ dADP + 1,3-Bisphospho-D-glycerate in the cytosol. rxn90003 (EC 2.7.2.3), no gene assigned.
- H+ + 3-Phosphoglycerate + dGTP ⇌ 1,3-Bisphospho-D-glycerate + dGDP in the cytosol. rxn90002 (EC 2.7.2.3), no gene assigned.
- CTP + L-Cysteine + 4-phosphopantothenate → Phosphate + H+ + CDP + (R)-4'-Phosphopantothenoyl-L-cysteine in the cytosol. phosphopantothenate-cysteine ligase (EC 6.3.2.5), no gene assigned.
- CTP + 1,2-diisoheptadecanoyl-sn-glycerol 3-phosphate ⇌ PPi + CDP-1,2-diisoheptadecanoylglycerol in the cytosol. isoheptadecanoyl-phosphatidate cytidylyltransferase (EC 2.7.7.41), no gene assigned.
- L-Serine + CDP-1,2-diisoheptadecanoylglycerol → CMP + H+ + Diisoheptadecanoylphosphatidylserine in the cytosol. isoheptadecanoyl-CDPdiacylglycerol-serine O-phosphatidyltransferase (EC 2.7.8.8), no gene assigned.
- Glycerol-3-phosphate + CDP-1,2-diisoheptadecanoylglycerol → CMP + Diisoheptadecanoylphosphatidylglycerophosphate in the cytosol. isoheptadecanoyl-CDPdiacylglycerol:sn-glycerol-3-phosphate 3-phosphatidyltransferase (EC 2.7.8.5), no gene assigned.
- H2O + Diisoheptadecanoylphosphatidylglycerophosphate → Phosphate + H+ + Diisoheptadecanoylphosphatidylglycerol in the cytosol. isoheptadecanoyl-Phosphatidylglycerophosphate phosphohydrolase (EC 3.1.3.27), no gene assigned.
- CTP + 1,2-dianteisoheptadecanoyl-sn-glycerol 3-phosphate ⇌ PPi + CDP-1,2-dianteisoheptadecanoylglycerol in the cytosol. anteisoheptadecanoyl-phosphatidate cytidylyltransferase (EC 2.7.7.41), no gene assigned.
- L-Serine + CDP-1,2-dianteisoheptadecanoylglycerol → CMP + H+ + Dianteisoheptadecanoylphosphatidylserine in the cytosol. anteisoheptadecanoyl-CDPdiacylglycerol-serine O-phosphatidyltransferase (EC 2.7.8.8), no gene assigned.
- Glycerol-3-phosphate + CDP-1,2-dianteisoheptadecanoylglycerol → CMP + Dianteisoheptadecanoylphosphatidylglycerophosphate in the cytosol. anteisoheptadecanoyl-CDPdiacylglycerol:sn-glycerol-3-phosphate 3-phosphatidyltransferase (EC 2.7.8.5), no gene assigned.
- H2O + Dianteisoheptadecanoylphosphatidylglycerophosphate → Phosphate + H+ + Dianteisoheptadecanoylphosphatidylglycerol in the cytosol. anteisoheptadecanoyl-Phosphatidylglycerophosphate phosphohydrolase (EC 3.1.3.27), no gene assigned.
- CTP + 1,2-diisotetradecanoyl-sn-glycerol 3-phosphate ⇌ PPi + CDP-1,2-diisotetradecanoylglycerol in the cytosol. isotetradecanoyl-phosphatidate cytidylyltransferase (EC 2.7.7.41), no gene assigned.
- L-Serine + CDP-1,2-diisotetradecanoylglycerol → CMP + H+ + Diisotetradecanoylphosphatidylserine in the cytosol. isotetradecanoyl-CDPdiacylglycerol-serine O-phosphatidyltransferase (EC 2.7.8.8), no gene assigned.
- Glycerol-3-phosphate + CDP-1,2-diisotetradecanoylglycerol → CMP + Diisotetradecanoylphosphatidylglycerophosphate in the cytosol. isotetradecanoyl-CDPdiacylglycerol:sn-glycerol-3-phosphate 3-phosphatidyltransferase (EC 2.7.8.5), no gene assigned.
- H2O + Diisotetradecanoylphosphatidylglycerophosphate → Phosphate + H+ + Diisotetradecanoylphosphatidylglycerol in the cytosol. isotetradecanoyl-Phosphatidylglycerophosphate phosphohydrolase (EC 3.1.3.27), no gene assigned.
- CTP + 1,2-diisopentadecanoyl-sn-glycerol 3-phosphate ⇌ PPi + CDP-1,2-diisopentadecanoylglycerol in the cytosol. isopentadecanoyl-phosphatidate cytidylyltransferase (EC 2.7.7.41), no gene assigned.
- L-Serine + CDP-1,2-diisopentadecanoylglycerol → CMP + H+ + Diisopentadecanoylphosphatidylserine in the cytosol. isopentadecanoyl-CDPdiacylglycerol-serine O-phosphatidyltransferase (EC 2.7.8.8), no gene assigned.
- Glycerol-3-phosphate + CDP-1,2-diisopentadecanoylglycerol → CMP + Diisopentadecanoylphosphatidylglycerophosphate in the cytosol. isopentadecanoyl-CDPdiacylglycerol:sn-glycerol-3-phosphate 3-phosphatidyltransferase (EC 2.7.8.5), no gene assigned.
- H2O + Diisopentadecanoylphosphatidylglycerophosphate → Phosphate + H+ + Diisopentadecanoylphosphatidylglycerol in the cytosol. isopentadecanoyl-Phosphatidylglycerophosphate phosphohydrolase (EC 3.1.3.27), no gene assigned.
- CTP + 1,2-dianteisopentadecanoyl-sn-glycerol 3-phosphate ⇌ PPi + CDP-1,2-dianteisopentadecanoylglycerol in the cytosol. anteisopentadecanoyl-phosphatidate cytidylyltransferase (EC 2.7.7.41), no gene assigned.
- L-Serine + CDP-1,2-dianteisopentadecanoylglycerol → CMP + H+ + Dianteisopentadecanoylphosphatidylserine in the cytosol. anteisopentadecanoyl-CDPdiacylglycerol-serine O-phosphatidyltransferase (EC 2.7.8.8), no gene assigned.
- Glycerol-3-phosphate + CDP-1,2-dianteisopentadecanoylglycerol → CMP + Dianteisopentadecanoylphosphatidylglycerophosphate in the cytosol. anteisopentadecanoyl-CDPdiacylglycerol:sn-glycerol-3-phosphate 3-phosphatidyltransferase (EC 2.7.8.5), no gene assigned.
- H2O + Dianteisopentadecanoylphosphatidylglycerophosphate → Phosphate + H+ + Dianteisopentadecanoylphosphatidylglycerol in the cytosol. anteisopentadecanoyl-Phosphatidylglycerophosphate phosphohydrolase (EC 3.1.3.27), no gene assigned.
- CTP + 1,2-diisohexadecanoyl-sn-glycerol 3-phosphate ⇌ PPi + CDP-1,2-diisohexadecanoylglycerol in the cytosol. isohexadecanoyl-phosphatidate cytidylyltransferase (EC 2.7.7.41), no gene assigned.
- L-Serine + CDP-1,2-diisohexadecanoylglycerol → CMP + H+ + Diisohexadecanoylphosphatidylserine in the cytosol. isohexadecanoyl-CDPdiacylglycerol-serine O-phosphatidyltransferase (EC 2.7.8.8), no gene assigned.
- Glycerol-3-phosphate + CDP-1,2-diisohexadecanoylglycerol → CMP + Diisohexadecanoylphosphatidylglycerophosphate in the cytosol. isohexadecanoyl-CDPdiacylglycerol:sn-glycerol-3-phosphate 3-phosphatidyltransferase (EC 2.7.8.5), no gene assigned.
- H2O + Diisohexadecanoylphosphatidylglycerophosphate → Phosphate + H+ + Diisohexadecanoylphosphatidylglycerol in the cytosol. isohexadecanoyl-Phosphatidylglycerophosphate phosphohydrolase (EC 3.1.3.27), no gene assigned.
- NADP + trans-1,2-Dihydrobenzene-1,2-diol → NADPH + H+ + Catechol in the cytosol. trans-1,2-dihydrobenzene-1,2-diol:NADP+ oxidoreductase (EC 1.3.1.20), no gene assigned.
- H2O + Glycerophosphodiester → Alcohol + Glycerol-3-phosphate in the cytosol. Glycerophosphodiester glycerophosphohydrolase (EC 3.1.4.46), no gene assigned.
- H2O + Alcohol + R-S-S-R → 2 RSH + ROOH in the cytosol. thiol-containing-reductant:hydroperoxide oxidoreductase (EC 1.11.1.15), no gene assigned.
- 2 RSH + ROOH ⇌ H2O + ROH + R-S-S-R in the cytosol. thiol-containing-reductant:hydroperoxide oxidoreductase (EC 1.11.1.15), no gene assigned.
- Glycerol-3-phosphate + 0.1 Palmitoyl-CoA + 0.03 strcoa + 0.03 Myristoyl-CoA + 0.07 fa11coa + 0.17 fa12coa + 0.01 fa1coa + 0.2 fa3coa + 0.34 fa4coa + 0.05 fa6coa ⇌ CoA + 0.01 1ag3p_BS in the cytosol. G3POA_BS (EC 2.3.1.15), no gene assigned.
- Glycerol-3-phosphate + 0.1 Palmitoyl-CoA + 0.03 strcoa + 0.03 Myristoyl-CoA + 0.07 Iso-C17:0 CoA + 0.17 Anteiso-C17:0 CoA + 0.01 Iso-C14:0 CoA + 0.2 Iso-C15:0 CoA + 0.34 Anteiso-C15:0 CoA + 0.05 Iso-C16:0 CoA ⇌ CoA + 0.01 1ag3p_BS in the cytosol. glycerol-3-phosphate O-acyltransferase (EC 2.3.1.15), no gene assigned.
- Glycerol-3-phosphate + Dodecanoyl-ACP → ACP + 1-dodecanoyl-sn-glycerol 3-phosphate in the cytosol. glycerol-3-phosphate acyltransferase (C12:0) (EC 2.3.1.15), no gene assigned.
- ATP + H+ + Myristic acid + ACP ⇌ PPi + AMP + Myristoyl-ACP in the cytosol. acyl-[acyl-carrier-protein] synthetase (n-C14:0) (EC 6.2.1.20), no gene assigned.
- Myristoyl-ACP + 1-tetradecanoyl-sn-glycerol 3-phosphate → ACP + 1,2-ditetradecanoyl-sn-glycerol 3-phosphate in the cytosol. 1-tetradecanoyl-sn-glycerol 3-phosphate O-acyltransferase (n-C14:0) (EC 2.3.1.51), no gene assigned.
- ATP + H+ + ACP + tetradecenoate ⇌ PPi + AMP + Tetradecenoyl-ACP in the cytosol. acyl-[acyl-carrier-protein] synthetase  (n-C14:1) (EC 6.2.1.20), no gene assigned.
- Tetradecenoyl-ACP + 1-tetradec-7-enoyl-sn-glycerol 3-phosphate ⇌ ACP + 1,2-ditetradec-7-enoyl-sn-glycerol 3-phosphate in the cytosol. 1-tetradec-7-enoyl-sn-glycerol 3-phosphate O-acyltransferase (n-C14:1) (EC 2.3.1.51), no gene assigned.
- ATP + H+ + Palmitate + ACP ⇌ PPi + AMP + Palmitoyl-ACP in the cytosol. acyl-[acyl-carrier-protein] synthetase  (n-C16:0) (EC 6.2.1.20), no gene assigned.
- Palmitoyl-ACP + 1-hexadecanoyl-sn-glycerol 3-phosphate → ACP + 1,2-dihexadecanoyl-sn-glycerol 3-phosphate in the cytosol. 1-hexadecanoyl-sn-glycerol 3-phosphate O-acyltransferase (n-C16:0) (EC 2.3.1.51), no gene assigned.
- ATP + H+ + ACP + hexadecenoate ⇌ PPi + AMP + Hexadecenoyl-ACP in the cytosol. acyl-[acyl-carrier-protein] synthetase  (n-C16:1) (EC 6.2.1.20), no gene assigned.
- Hexadecenoyl-ACP + 1-hexadec-9-enoyl-sn-glycerol 3-phosphate → ACP + 1,2-dihexadec-9-enoyl-sn-glycerol 3-phosphate in the cytosol. 1-hexadec-7-enoyl-sn-glycerol 3-phosphate O-acyltransferase (n-C16:1) (EC 2.3.1.51), no gene assigned.
- ATP + H+ + ACP + octadecenoate → PPi + AMP + Octadecenoyl-ACP in the cytosol. acyl-[acyl-carrier-protein] synthetase  (n-C18:1) (EC 6.2.1.20), no gene assigned.
- Octadecenoyl-ACP + 1-octadec-11-enoyl-sn-glycerol 3-phosphate ⇌ ACP + 1,2-dioctadec-11-enoyl-sn-glycerol 3-phosphate in the cytosol. 1-octadec-7-enoyl-sn-glycerol 3-phosphate O-acyltransferase (n-C18:1) (EC 2.3.1.51), no gene assigned.
- ATP + H+ + ddca + ACP ⇌ PPi + AMP + Dodecanoyl-ACP in the cytosol. acyl-[acyl-carrier-protein] synthetase  (n-C12:0) (EC 6.2.1.20), no gene assigned.
- Dodecanoyl-ACP + 1-dodecanoyl-sn-glycerol 3-phosphate → ACP + 1,2-didodecanoyl-sn-glycerol 3-phosphate in the cytosol. 1-tetradecanoyl-sn-glycerol 3-phosphate O-acyltransferase (n-C12:0) (EC 2.3.1.51), no gene assigned.
- ATP + H+ + octanoate + ACP ⇌ PPi + AMP + Octanoyl-ACP in the cytosol. acyl-[acyl-carrier-protein] synthetase  (n-C8:0) (EC 6.2.1.20), no gene assigned.
- Glycerol-3-phosphate + Tetradecenoyl-ACP ⇌ ACP + 1-tetradec-7-enoyl-sn-glycerol 3-phosphate in the cytosol. glycerol-3-phosphate acyltransferase (C14:1) (EC 2.3.1.15), no gene assigned.
- Glycerol-3-phosphate + Octadecenoyl-ACP ⇌ ACP + 1-octadec-11-enoyl-sn-glycerol 3-phosphate in the cytosol. glycerol-3-phosphate acyltransferase (C18:1) (EC 2.3.1.15), no gene assigned.
- H2O + Octadecenoyl-ACP → H+ + ACP + octadecenoate in the cytosol. fatty-acyl-ACP hydrolase (EC 3.1.2.14), no gene assigned.
- ATP + H+ + octadecenoate + 2-Acyl-sn-glycero-3-phosphoethanolamine octadec-11-enoyl → PPi + AMP + phosphatidylethanolamine dioctadec-11-enoyl in the cytosol. 2-acyl-glycerophospho-ethanolamine acyltransferase (n-C18:1) (EC 2.3.1.40), no gene assigned.
- ATP + H+ + octadecenoate + 2-Acyl-sn-glycero-3-phosphoglycerol octadec-11-enoyl → PPi + AMP + Phosphatidylglycerol dioctadec-11-enoyl in the cytosol. 2-acyl-glycerophospho-glycerol acyltransferase (n-C18:1) (EC 2.3.1.40), no gene assigned.
- ATP + CoA + H+ + octadecenoate → PPi + AMP + Octadecenoyl-CoA in the cytosol. fatty-acid-CoA ligase (octadecenoate transport via vectoral Co-A coupling) (EC 6.2.1.3), no gene assigned.
- H2O + Hexadecenoyl-ACP → H+ + ACP + hexadecenoate in the cytosol. fatty-acyl-ACP hydrolase (EC 3.1.2.14), no gene assigned.
- ATP + H+ + hexadecenoate + 2-Acyl-sn-glycero-3-phosphoethanolamine hexadec-9-enoyl → PPi + AMP + phosphatidylethanolamine dihexadec-9enoyl in the cytosol. 2-acyl-glycerophospho-ethanolamine acyltransferase (n-C16:1) (EC 2.3.1.40), no gene assigned.
- ATP + H+ + hexadecenoate + 2-Acyl-sn-glycero-3-phosphoglycerol hexadec-9-enoyl → PPi + AMP + Phosphatidylglycerol dihexadec-9-enoyl in the cytosol. 2-acyl-glycerophospho-glycerol acyltransferase (n-C16:1) (EC 2.3.1.40), no gene assigned.
- ATP + CoA + H+ + hexadecenoate → PPi + AMP + Hexadecenoyl-CoA in the cytosol. fatty-acid-CoA ligase (hexadecenoate transport via vectoral Co-A coupling) (EC 6.2.1.3), no gene assigned.
- Glycerol-3-phosphate + Hexadecenoyl-ACP → ACP + 1-hexadec-9-enoyl-sn-glycerol 3-phosphate in the cytosol. glycerol-3-phosphate acyltransferase (C16:1) (EC 2.3.1.15), no gene assigned.
- Glycerol-3-phosphate + Palmitoyl-ACP → ACP + 1-hexadecanoyl-sn-glycerol 3-phosphate in the cytosol. glycerol-3-phosphate acyltransferase (C16:0) (EC 2.3.1.15), no gene assigned.
- Palmitoyl-CoA + 1-hexadecanoyl-sn-glycerol 3-phosphate → CoA + 1,2-dihexadecanoyl-sn-glycerol 3-phosphate in the cytosol. palmitoyl-1-acylglycerol-3-phosphate O-acyltransferase (EC 2.3.1.51), no gene assigned.
- H2O + Tetradecenoyl-ACP → H+ + ACP + tetradecenoate in the cytosol. fatty-acyl-ACP hydrolase (EC 3.1.2.14), no gene assigned.
- ATP + H+ + tetradecenoate + 2-Acyl-sn-glycero-3-phosphoethanolamine tetradec-7-enoyl → PPi + AMP + phosphatidylethanolamine ditetradec-7-enoyl in the cytosol. 2-acyl-glycerophospho-ethanolamine acyltransferase (n-C14:1) (EC 2.3.1.40), no gene assigned.
- ATP + H+ + tetradecenoate + 2-Acyl-sn-glycero-3-phosphoglycerol tetradec-7-enoyl → PPi + AMP + Phosphatidylglycerol ditetradec-7-enoyl in the cytosol. 2-acyl-glycerophospho-glycerol acyltransferase (n-C14:1) (EC 2.3.1.40), no gene assigned.
- ATP + CoA + H+ + tetradecenoate → PPi + AMP + Tetradecenoyl-CoA in the cytosol. fatty-acid-CoA ligase (tetradecenoate transport via vectoral Co-A coupling) (EC 6.2.1.3), no gene assigned.
- Glycerol-3-phosphate + Myristoyl-ACP → ACP + 1-tetradecanoyl-sn-glycerol 3-phosphate in the cytosol. glycerol-3-phosphate acyltransferase (C14:0) (EC 2.3.1.15), no gene assigned.
- Myristoyl-CoA + 1-tetradecanoyl-sn-glycerol 3-phosphate → CoA + 1,2-ditetradecanoyl-sn-glycerol 3-phosphate in the cytosol. myristoyl-1-acylglycerol-3-phosphate O-acyltransferase (EC 2.3.1.51), no gene assigned.
- Glycerol-3-phosphate + Octadecanoyl-ACP → ACP + 1-octadecanoyl-sn-glycerol 3-phosphate in the cytosol. glycerol-3-phosphate acyltransferase (C18:0) (EC 2.3.1.15), no gene assigned.
- Octadecanoyl-ACP + 1-octadecanoyl-sn-glycerol 3-phosphate → ACP + 1,2-dioctadecanoyl-sn-glycerol 3-phosphate in the cytosol. 1-octadecanoyl-sn-glycerol 3-phosphate O-acyltransferase (n-C18:0) (EC 2.3.1.51), no gene assigned.
- strcoa + 1-octadecanoyl-sn-glycerol 3-phosphate → CoA + 1,2-dioctadecanoyl-sn-glycerol 3-phosphate in the cytosol. stearoyl-1-acylglycerol-3-phosphate O-acyltransferase (EC 2.3.1.51), no gene assigned.
- Glycerol-3-phosphate + Palmitoyl-CoA → CoA + 1-hexadecanoyl-sn-glycerol 3-phosphate in the cytosol. palmitoyl-glycerol-3-phosphate O-acyltransferase (EC 2.3.1.15), no gene assigned.
- Glycerol-3-phosphate + Myristoyl-CoA → CoA + 1-tetradecanoyl-sn-glycerol 3-phosphate in the cytosol. myristoyl-glycerol-3-phosphate O-acyltransferase (EC 2.3.1.15), no gene assigned.
- Glycerol-3-phosphate + fa11coa → CoA + 1-isoheptadecanoyl-sn-glycerol 3-phosphate in the cytosol. isoheptadecanoyl-glycerol-3-phosphate O-acyltransferase (EC 2.3.1.15), no gene assigned.
- fa11coa + 1-isoheptadecanoyl-sn-glycerol 3-phosphate → CoA + 1,2-diisoheptadecanoyl-sn-glycerol 3-phosphate in the cytosol. isoheptadecanoyl-1-acylglycerol-3-phosphate O-acyltransferase (EC 2.3.1.51), no gene assigned.
- Glycerol-3-phosphate + fa12coa → CoA + 1-anteisoheptadecanoyl-sn-glycerol 3-phosphate in the cytosol. anteisoheptadecanoyl-glycerol-3-phosphate O-acyltransferase (EC 2.3.1.15), no gene assigned.
- fa12coa + 1-anteisoheptadecanoyl-sn-glycerol 3-phosphate → CoA + 1,2-dianteisoheptadecanoyl-sn-glycerol 3-phosphate in the cytosol. anteisoheptadecanoyl-1-acylglycerol-3-phosphate O-acyltransferase (EC 2.3.1.51), no gene assigned.
- Glycerol-3-phosphate + fa1coa → CoA + 1-isotetradecanoyl-sn-glycerol 3-phosphate in the cytosol. isotetradecanoyl-glycerol-3-phosphate O-acyltransferase (EC 2.3.1.15), no gene assigned.
- fa1coa + 1-isotetradecanoyl-sn-glycerol 3-phosphate → CoA + 1,2-diisotetradecanoyl-sn-glycerol 3-phosphate in the cytosol. isotetradecanoyl-1-acylglycerol-3-phosphate O-acyltransferase (EC 2.3.1.51), no gene assigned.
- Glycerol-3-phosphate + fa3coa → CoA + 1-isopentadecanoyl-sn-glycerol 3-phosphate in the cytosol. isopentadecanoyl-glycerol-3-phosphate O-acyltransferase (EC 2.3.1.15), no gene assigned.
- fa3coa + 1-isopentadecanoyl-sn-glycerol 3-phosphate → CoA + 1,2-diisopentadecanoyl-sn-glycerol 3-phosphate in the cytosol. isopentadecanoyl-1-acylglycerol-3-phosphate O-acyltransferase (EC 2.3.1.51), no gene assigned.
- Glycerol-3-phosphate + fa4coa → CoA + 1-anteisopentadecanoyl-sn-glycerol 3-phosphate in the cytosol. anteisopentadecanoyl-glycerol-3-phosphate O-acyltransferase (EC 2.3.1.15), no gene assigned.
- fa4coa + 1-anteisopentadecanoyl-sn-glycerol 3-phosphate → CoA + 1,2-dianteisopentadecanoyl-sn-glycerol 3-phosphate in the cytosol. anteisopentadecanoyl-1-acylglycerol-3-phosphate O-acyltransferase (EC 2.3.1.51), no gene assigned.
- Glycerol-3-phosphate + fa6coa → CoA + 1-isohexadecanoyl-sn-glycerol 3-phosphate in the cytosol. isohexadecanoyl-glycerol-3-phosphate O-acyltransferase (EC 2.3.1.15), no gene assigned.
- fa6coa + 1-isohexadecanoyl-sn-glycerol 3-phosphate → CoA + 1,2-diisohexadecanoyl-sn-glycerol 3-phosphate in the cytosol. isohexadecanoyl-1-acylglycerol-3-phosphate O-acyltransferase (EC 2.3.1.51), no gene assigned.
- 2 S + Dethiobiotin → BIOT + H2S in the cytosol. Dethiobiotin:sulfur sulfurtransferase (EC 2.8.1.6), no gene assigned.
- ATP + H+ + BIOT + Apo-[acetyl-CoA carboxylase] → PPi + AMP + Holo-[acetyl-CoA carboxylase] in the cytosol. Biotin:apo-[acetyl-CoA:carbondioxide ligase (ADP-forming)] ligase (EC 6.3.4.15), no gene assigned.
- H2O + sn-glycero-3-Phospho-1-inositol → Glycerol-3-phosphate + L-Inositol in the cytosol. sn-Glycero-3-phospho-1-inositol glycerophosphohydrolase (EC 3.1.4.44, 3.1.4.46), no gene assigned.
- H2O + S-Ribosylhomocysteine → D-Ribose + Homocysteine in the cytosol. S-(5-deoxy-D-ribos-5-yl)-L-homocysteine homocysteine-lyase (EC 4.4.1.21), no gene assigned.
- H2O + Nebularine ⇌ D-Ribose + Purine in the cytosol. N-D-ribosylpurine ribohydrolase (EC 3.2.2.1), no gene assigned.
- Phosphate + H+ + Nebularine ⇌ Purine + Ribose 1-phosphate in the cytosol. Purine nucleoside:orthophosphate ribosyltransferase (EC 2.4.2.1), no gene assigned.
- Phosphate + N-D-Ribosylpyrimidine ⇌ Pyrimidine + Ribose 1-phosphate in the cytosol. Pyrimidine-nucleoside:orthophosphate alpha-D-ribosyltransferase (EC 2.4.2.2), no gene assigned.
- H2O + Lactose-6-phosphate → Phosphate + H+ + LACT in the cytosol. Lactose 6-phosphate galactohydrolase (EC 3.2.1.23), no gene assigned.
- H2O + LACT → D-Glucose + Galactose in the cytosol. Lactose galactohydrolase (EC 3.2.1.108, 3.2.1.23), no gene assigned.
- Maltose + Maltohexaose ⇌ D-Glucose + Maltoheptaose in the cytosol. Amylomaltase (maltohexaose) (EC 2.4.1.25), no gene assigned.
- ATP + D-Glucose → ADP + beta-D-Glucose 6-phosphate in the cytosol. Glucokinase (EC 2.7.1.2), no gene assigned.
- H2O + alpha-Methyl-D-glucoside ⇌ D-Glucose + Methanol in the cytosol. beta-glucosidase (methyl-alpha-D-glucoside) (EC 3.2.1.21), no gene assigned.
- H2O + beta-Methylglucoside ⇌ D-Glucose + Methanol in the cytosol. beta-glucosidase (EC 3.2.1.21), no gene assigned.
- H2O + Protein glutamate methyl ester ⇌ H+ + Methanol + Protein glutamate in the cytosol. Protein-L-glutamate-O4-methyl-ester acylhydrolase (EC 3.1.1.61), no gene assigned.
- S-Adenosyl-L-methionine + Protein glutamate → S-Adenosyl-homocysteine + Protein glutamate methyl ester in the cytosol. S-Adenosyl-L-methionine:protein-L-glutamate O-methyltransferase (EC 2.1.1.80), no gene assigned.
- 2 S-Adenosyl-L-methionine + 2 H+ + Uroporphyrin III ⇌ 2 S-Adenosyl-homocysteine + Sirohydrochlorin in the cytosol. S-Adenosyl-L-methionine:uroporphyrin-III C-methyltransferase (EC 2.1.1.107), no gene assigned.
- S-Adenosyl-L-methionine + Cobalt-precorrin 2 ⇌ S-Adenosyl-homocysteine + H+ + Cobalt-precorrin 3 in the cytosol. S-adenosyl-L-methionine:cobalt-factor-II C20-methyltransferase (EC 2.1.1.151), no gene assigned.
- 2 S-Adenosyl-L-methionine + Cobalt-precorrin 6B ⇌ CO2 + 2 S-Adenosyl-homocysteine + H+ + Cobalt-precorrin 8 in the cytosol. precorrin-6Y C5,15-methyltransferase (decarboxylating) (EC 2.1.1.132), no gene assigned.
- 2 S-Adenosyl-L-methionine + UroporphyrinogenIII ⇌ 2 S-Adenosyl-homocysteine + 4 H+ + Sirohydrochlorin in the cytosol. uroporphyrinogen methyltransferase (EC 2.1.1.107), no gene assigned.
- 2 S-Adenosyl-L-methionine + dTDP-3-amino-3,4,6-trideoxy-D-glucose ⇌ 2 S-Adenosyl-homocysteine + dTDP-alpha-D-desosamine in the cytosol. S-adenosyl-L-methionine:dTDP-3-amino-3,4,6-trideoxy-D-glucoseN-methyltransferase (dTDP-D-desosamine-forming) (EC 2.1.1.-), no gene assigned.
- Fe2+ + Sirohydrochlorin ⇌ 2 H+ + Siroheme in the cytosol. sirohydrochlorin ferrochelatase, no gene assigned.
- beta D-Galactose ⇌ Galactose in the cytosol. aldose-1-epimerase (EC 5.1.3.3), no gene assigned.
- NAD + Dihydrolipoamide ⇌ NADH + H+ + Lipoamide in the cytosol. Dihydrolipoamide:NAD+ oxidoreductase (EC 1.8.1.4), no gene assigned.
- H2O + N-Acetyl-O-acetylneuraminate → Acetate + H+ + Neu5Ac in the cytosol. N-Acyl-O-acetylneuraminate O-acetylesterase (EC 3.1.1.53), no gene assigned.
- NADH + H+ + 3-Oxo-2-methylpropanoate → NAD + 3-Hydroxyisobutyrate in the cytosol. 3-Hydroxy-2-methylpropanoate:NAD+ oxidoreductase (EC 1.1.1.31, 1.1.1.35), no gene assigned.
- NADPH + H+ + 5-Dehydroshikimate → NADP + Shikimate in the cytosol. Shikimate:NADP+ 5-oxidoreductase (EC 1.1.1.25), no gene assigned.
- H2O + Oleate → (R)-10-Hydroxystearate in the cytosol. (R)-10-Hydroxystearate 10-hydro-lyase (EC 4.2.1.53), no gene assigned.
- H2O + D-O-Phosphoserine → Phosphate + H+ + D-Serine in the cytosol. D-O-Phosphoserine phosphohydrolase (EC 3.1.3.3), no gene assigned.
- dTDPglucose ⇌ dTDP-galactose in the cytosol. dTDPglucose 4-epimerase (EC 5.1.3.2), no gene assigned.
- (2R,3S)-2,3-Dimethylmalate ⇌ H2O + Dimethylmaleic acid in the cytosol. (2R,3S)-2,3-dimethylmalate hydro-lyase (dimethylmaleate-forming) (EC 4.2.1.85), no gene assigned.
- H2O + 3-Hydroxyisobutyryl-CoA → CoA + H+ + 3-Hydroxyisobutyrate in the cytosol. 3-Hydroxy-2-methylpropanoyl-CoA hydrolase (EC 3.1.2.4), no gene assigned.
- NADPH + H+ + Palmitoylglycerone phosphate → NADP + 1-Palmitoylglycerol 3-phosphate in the cytosol. 1-Palmitoylglycerol-3-phosphate:NADP+ oxidoreductase (EC 1.1.1.101), no gene assigned.
- H2O + Galactosylglycerol → Glycerol + Galactose in the cytosol. Galactosylglycerol galactohydrolase (EC 3.2.1.23), no gene assigned.